Steroid biosynthesis in an organism or community that the file does not name
Subsystem of FNEB6-bin-10 (celawson87/reverseEcology), a genome-scale metabolic model of an organism or community that the file does not name. It holds 4 reactions and 9 genes.
The model file names no subsystems; reactions are grouped by the subsystem or pathway that their identifiers have in BiGG, VMH, KEGG or MetaCyc, so a group may be only a fragment of its pathway.

1. rxn07312 (rxn07312_c), EC 2.1.1.41
   S-Adenosyl-L-methionine + Cycloartenol <=> S-Adenosyl-homocysteine + H+ + 24-Methylenecycloartanol  (cytosol)
   Genes: FNEB6-bin-10_CDS_12573

2. S-Adenosyl-L-methionine:zymosterol C-methyltransferase (rxn03063_c), EC 2.1.1.41
   S-Adenosyl-L-methionine + Zymosterol <=> S-Adenosyl-homocysteine + H+ + Fecosterol  (cytosol)
   Genes: FNEB6-bin-10_CDS_12573

3. cholesterol ester acylhydrolase (rxn01066_c), EC 3.1.1.13
   H2O + Cholesterol ester <=> Carboxylic acid + H+ + Cholesterol  (cytosol)
   Genes: FNEB6-bin-10_CDS_11592 or FNEB6-bin-10_CDS_11713 or FNEB6-bin-10_CDS_7868 or FNEB6-bin-10_CDS_10042 or FNEB6-bin-10_CDS_14177

4. Cycloeucalenol lyase (cyclopropane-decyclizing) (rxn02677_c), EC 5.5.1.9
   Cycloeucalenol <=> Obtusifoliol  (cytosol)
   Genes: FNEB6-bin-10_CDS_8850 or FNEB6-bin-10_CDS_11336 or FNEB6-bin-10_CDS_9065